Path2Models BMID000000142104: Dioxin degradation
Organism: Nonlabens dokdonensis (strain DSM 17205 / KCTC 12402 / DSW-6)
1 reaction and 1 gene.
The model assigns no subsystems; reactions are grouped by the KEGG pathway of their KEGG reaction, so a group may be only a fragment of its pathway. Arrows are two-way because the pipeline did not curate directions.

1. 4-hydroxy-2-oxopentanoate pyruvate-lyase (acetaldehyde-forming) (MNXR2997_i), EC 4.1.3.39
   pyruvate + acetaldehyde <-> 4-hydroxy-2-oxopentanoate  (intracellular)
   Genes: DDD_3546